One subsystem of B_clarus (behzadk/ParaGEM), a genome-scale metabolic model of an organism or community that the file does not name: 8 reactions and 11 genes.
The model file names no subsystems; reactions are grouped by the subsystem or pathway that their identifiers have in BiGG, VMH, KEGG or MetaCyc, so a group may be only a fragment of its pathway.

1. Calcium transport via ABC system, EC 3.6.3.8
   ATP [cytosol] + H2O [cytosol] + Calcium [extracellular space] => ADP [cytosol] + Calcium [cytosol] + H+ [cytosol] + Phosphate [cytosol]
   Genes: EGF51086_1

2. Glycerol-3-phosphate dehydrogenase (ubiquinone-8)
   Glycerol 3-phosphate + Ubiquinone-8 => Dihydroxyacetone phosphate + Ubiquinol-8  (cytosol)
   Genes: (EGF51898_1 and EGF51899_1) or (EGF51897_1 and EGF51898_1 and EGF51899_1)

3. Glycerol-3-phosphate dehydrogenase (menaquinone-8)
   Glycerol 3-phosphate + Menaquinone 8 => Dihydroxyacetone phosphate + Menaquinol 8  (cytosol)
   Genes: (EGF51898_1 and EGF51899_1) or (EGF51897_1 and EGF51898_1 and EGF51899_1)

4. Glycerol-3-phosphate dehydrogenase (demethylmenaquinone-8), EC 1.1.99.5
   2-Demethylmenaquinone 8 + Glycerol 3-phosphate => 2-Demethylmenaquinol 8 + Dihydroxyacetone phosphate  (cytosol)
   Genes: (EGF51898_1 and EGF51899_1) or (EGF51897_1 and EGF51898_1 and EGF51899_1)

5. NADH dehydrogenase (menaquinone-8 & 0 protons)
   H+ + Menaquinone 8 + NADH => Menaquinol 8 + NAD+  (cytosol)
   Genes: EGF54030_1

6. NADH dehydrogenase (ubiquinone-8 )
   H+ + NADH + Ubiquinone-8 => NAD+ + Ubiquinol-8  (cytosol)
   Genes: EGF49575_1 or EGF54030_1

7. NADH dehydrogenase (demethylmenaquinone-8 & 0 protons)
   2-Demethylmenaquinone 8 + H+ + NADH => 2-Demethylmenaquinol 8 + NAD+  (cytosol)
   Genes: EGF54030_1

8. Thioredoxin reductase (NADPH), EC 1.8.1.9
   H+ + NADPH + Oxidized thioredoxin => NADP+ + Reduced thioredoxin  (cytosol)
   Genes: EGF50831_1 or EGF51312_1 or EGF52391_1 or EGF54665_1 or (EGF49507_1 and EGF50831_1) or (EGF50831_1 and EGF54665_1)

Subsystem: Oxidative Phosphorylation